One subsystem of AGORA2 Acinetobacter baumannii Naval 21, a genome-scale metabolic model of Acinetobacter baumannii Naval 21, version 2.01: 19 reactions and 19 genes.

reaction | equation | compartment | EC | gene rule | PMID
L-aspartate oxidase | L-aspartate + H2O + O2 → Hydrogen peroxide + Ammonium + Oxaloacetate | cytosol | 1.4.3.16 | ACINNAV21_RS05695 | -
L-aspartate oxidase | L-aspartate + Fumarate → H+ + Iminoaspartate + Succinate | cytosol | 1.4.3.16 | - | -
quinolinate synthase | Dihydroxyacetone phosphate + Iminoaspartate → 2 H2O + phosphate + quinolinate(2-) | cytosol | 4.1.99.- | 903923.3.488.peg | -
Nicotinate-Nucleotide Diphosphorylase (Carboxylating) | 2 H+ + 5-Phospho-alpha-D-ribose 1-diphosphate + quinolinate(2-) → CO2 + Nicotinate D-ribonucleotide + Diphosphate | cytosol | 2.4.2.19 | 903923.3.3558.peg | -
Nicotinate-Nucleotide Adenylyltransferase | ATP + H+ + Nicotinate D-ribonucleotide → Deamino-NAD+ + Diphosphate | cytosol | 2.7.7.1, 2.7.7.18 | 903923.3.216_6.peg | -
NAD synthase (nh3) | ATP + Deamino-NAD+ + Ammonium → AMP + H+ + NAD+ + Diphosphate | cytosol | 6.3.1.5, 6.3.5.1 | 903923.3.2104.peg | -
NAD Synthase (Glutamine-Hydrolysing) | ATP + Deamino-NAD+ + L-glutamine + H2O → AMP + L-glutamate + H+ + NAD+ + Diphosphate | cytosol | 6.3.5.1 | ACINNAV21_RS15015 | -
Nicotinate-nucleotide dimethylbenzimidazole phosphoribosyltransferase | 5,6-Dimethylbenzimidazole + Nicotinate D-ribonucleotide → N1-(5-Phospho-alpha-D-ribosyl)-5,6-dimethylbenzimidazole + H+ + Nicotinate | cytosol | 2.4.2.21 | ACINNAV21_RS17105 | -
NAPRTase | H+ + Nicotinate + 5-Phospho-alpha-D-ribose 1-diphosphate → Nicotinate D-ribonucleotide + Diphosphate | cytosol | 2.4.2.11 | ACINNAV21_RS10145 | -
Nicotinate D-Ribonucleotide Phosphohydrolase | H2O + Nicotinate D-ribonucleotide → Nicotinate D-ribonucleoside + phosphate | cytosol | 3.1.3.-, 3.1.3.5 | ACINNAV21_RS16610 | -
nucleotide phosphatase | H+ + Nicotinate + alpha-D-Ribose 1-phosphate ⇌ Nicotinate D-ribonucleoside + phosphate | cytosol | 2.4.2.1 | ACINNAV21_RS10360 | -
L-aspartate oxidase | L-aspartate + O2 → Hydrogen peroxide + H+ + Iminoaspartate | cytosol | 1.4.3.16 | 903923.3.196.peg | -
NAD Kinase | ATP + NAD+ → ADP + H+ + NADP+ | cytosol | 2.7.1.23 | ACINNAV21_RS08365 | -
NAD kinase (dTTP) | dTTP + NAD+ → dTDP + H+ + NADP+ | cytosol | 2.7.1.23 | ACINNAV21_RS08365 | -
Purine-Nucleoside Phosphorylase | phosphate + N-Ribosylnicotinamide ⇌ H+ + Nicotinamide + alpha-D-Ribose 1-phosphate | cytosol | 2.4.2.-, 2.4.2.1 | ACINNAV21_RS10360 | -
Nicotinamide Ribotide (NMN) Synthetase | H+ + Nicotinamide + 5-Phospho-alpha-D-ribose 1-diphosphate → NMN + Diphosphate | cytosol | 2.4.2.12 | ACINNAV21_RS14775 | -
nicotinamide-nucleotide adenylyltransferase | ATP + H+ + NMN → NAD+ + Diphosphate | cytosol | 2.7.7.1, 2.7.7.18 | ACINNAV21_RS05790 | -
nicotinamidase | H2O + Nicotinamide → Nicotinate + Ammonium | cytosol | 3.5.1.19 | ACINNAV21_RS10375 | -
NAD(P) transhydrogenase (B-specific) | NAD+ + NADPH ⇌ NADH + NADP+ | cytosol | 1.6.1.1 | ACINNAV21_RS08605 or (ACINNAV21_RS12150 or ACINNAV21_RS12145) or ACINNAV21_RS12140 | -

Genes: ACINNAV21_RS05695, 903923.3.196.peg, ACINNAV21_RS08365, 903923.3.2104.peg, ACINNAV21_RS15015, ACINNAV21_RS10145, ACINNAV21_RS05790, ACINNAV21_RS14775, ACINNAV21_RS10375, 903923.3.216_6.peg, ACINNAV21_RS17105, 903923.3.3558.peg, ACINNAV21_RS10360, ACINNAV21_RS16610, 903923.3.488.peg, ACINNAV21_RS08605, ACINNAV21_RS12150, ACINNAV21_RS12145, ACINNAV21_RS12140

Subsystem: NAD metabolism